Cardiolipin Biosynthesis CL(18:0/22:6(4Z,7Z,10Z,13Z,16Z,19Z)/20:3(11Z,14Z,17Z)/20:5(5Z,8Z,11Z,14Z,17Z)) (SMP0651617)

Organism: Rattus norvegicus
Category: Metabolite Pathway / Metabolic

Summary
Cardiolipin (CL) is an important component of the inner mitochondrial membrane where it constitutes about 20% of the total lipid composition. It is essential for the optimal function of numerous enzymes that are involved in mitochondrial energy metabolism (Wikipedia). Cardiolipin biosynthesis occurs mainly in the mitochondria, but there also exists an alternative synthesis route for CDP-diacylglycerol that takes place in the endoplasmic reticulum. This second route may supplement this pathway. All membrane-localized enzymes are coloured dark green in the image. First, dihydroxyacetone phosphate (or glycerone phosphate) from glycolysis is used by the cytosolic enzyme glycerol-3-phosphate dehydrogenase [NAD(+)] to synthesize sn-glycerol 3-phosphate. Second, the mitochondrial outer membrane enzyme glycerol-3-phosphate acyltransferase esterifies an acyl-group to the sn-1 position of sn-glycerol 3-phosphate to form 1-acyl-sn-glycerol 3-phosphate (lysophosphatidic acid or LPA). Third, the enzyme 1-acyl-sn-glycerol-3-phosphate acyltransferase converts LPA into phosphatidic acid (PA or 1,2-diacyl-sn-glycerol 3-phosphate) by esterifying an acyl-group to the sn-2 position of the glycerol backbone. PA is then transferred to the inner mitochondrial membrane to continue cardiolipin synthesis. Fourth, magnesium-dependent phosphatidate cytidylyltransferase catalyzes the conversion of PA into CDP-diacylglycerol. Fifth, CDP-diacylglycerol--glycerol-3-phosphate 3-phosphatidyltransferase synthesizes phosphatidylglycerophosphate (PGP). Sixth, phosphatidylglycerophosphatase and protein-tyrosine phosphatase dephosphorylates PGP to form phosphatidylglycerol (PG). Last, cardiolipin synthase catalyzes the synthesis of cardiolipin by transferring a phosphatidyl group from a second CDP-diacylglycerol to PG. It requires a divalent metal cation cofactor.

References
PMID 15057822, PMID 22673903, PMID 15489334, PMID 15632090